Methane metabolism in an organism or community that the file does not name
Subsystem of Escherichia_30 (cgj-tang/MAMBO_MCMC_run), a genome-scale metabolic model of an organism or community that the file does not name. It holds 3 reactions and 7 genes.
The model file names no subsystems; reactions are grouped by the subsystem or pathway that their identifiers have in BiGG, VMH, KEGG or MetaCyc, so a group may be only a fragment of its pathway.

reaction | equation | compartment | EC | gene rule | PMID
rxn00786_c0: D-Fructose-1,6-bisphosphate D-glyceraldehyde-3-phosphate-lyase | D-fructose-1,6-bisphosphate <-> Glycerone-phosphate + Glyceraldehyde3-phosphate | cytosol_0 | 4.1.2.13 | (kb|g.2944.peg.3937) or (kb|g.2944.peg.414) | -
rxn00545_c0: ATP:D-fructose-6-phosphate 1-phosphotransferase | ATP + D-fructose-6-phosphate <-> ADP + D-fructose-1,6-bisphosphate | cytosol_0 | 2.7.1.11 | (kb|g.2944.peg.2462) or (kb|g.2944.peg.427) | -
rxn00549_c0: D-Fructose-1,6-bisphosphate 1-phosphohydrolase | H2O + D-fructose-1,6-bisphosphate -> Phosphate + H+ + D-fructose-6-phosphate | cytosol_0 | 3.1.3.11 | (kb|g.2944.peg.741) or ((kb|g.2944.peg.3290) or (kb|g.2944.peg.4917)) | -